pseudomonas_carveme (bnsb-lab-iith/NAViFluX): Heavy Metal Tolerance
Organism: an organism or community that the file does not name
6 reactions and 5 genes.
The model file names no subsystems; reactions are grouped by the subsystem or pathway that their identifiers have in BiGG, VMH, KEGG or MetaCyc, so a group may be only a fragment of its pathway.

1. Arsenite transporter via proton antiport  periplasm
   Arsenite [cytosol] + H+ [periplasm] → Arsenite [periplasm] + H+ [cytosol]
   Genes: NP_250968.1

2. Cadmium  Cd2  transport out via proton antiport  cytosolexternal
   Cadmium [cytosol] + H+ [periplasm] → Cadmium [extracellular space] + H+ [cytosol]
   Genes: NP_251210.1 and NP_251211.1 and NP_251212.1

3. Cadmium  Cd2  transport out via proton antiport  periplasmexternal
   Cadmium [periplasm] + H+ [periplasm] → Cadmium [extracellular space] + H+ [cytosol]
   Genes: NP_251210.1 and NP_251211.1 and NP_251212.1

4. Copper  Cu2  transport out via proton antiport  periplasm
   Copper [cytosol] + H+ [periplasm] + Potassium [periplasm] → Copper [periplasm] + H+ [cytosol] + Potassium [cytosol]
   Genes: NP_249088.1

5. Zinc  Zn2  transport out via proton antiport  cytosolexternal
   H+ [periplasm] + Zinc [cytosol] → H+ [cytosol] + Zinc [extracellular space]
   Genes: NP_251210.1 and NP_251211.1 and NP_251212.1

6. Zinc  Zn2  transport out via proton antiport  periplasmexternal
   H+ [periplasm] + Zinc [periplasm] → H+ [cytosol] + Zinc [extracellular space]
   Genes: NP_251210.1 and NP_251211.1 and NP_251212.1